One subsystem of iML1515_trimmed_acetate_fva99 (PhysiCelldFBA/dfba_sbml_models), a genome-scale metabolic model of Escherichia coli str. K-12 substr. MG1655: 8 reactions and 2 genes.
The model file names no subsystems; reactions are grouped by the subsystem or pathway that their identifiers have in BiGG, VMH, KEGG or MetaCyc, so a group may be only a fragment of its pathway.

- H2O + NADH → (R)-NADHX in the cytosol. NADH hydratase, encoded by gapA [b1779] (can also be spontaneous).
- (R)-NADHX → Adenosine 5'-(3-{5-[(2S)-5-carbamoyl-2-hydroxy-3,4-dihydropyridin-1-yl]-5-deoxy-?-D-ribofuranosyl} dihydrogen diphosphate) in the cytosol. NADHX epimerase, encoded by nnr [b4167].
- ADP + Adenosine 5'-(3-{5-[(2S)-5-carbamoyl-2-hydroxy-3,4-dihydropyridin-1-yl]-5-deoxy-?-D-ribofuranosyl} dihydrogen diphosphate) → AMP + H+ + NADH + Phosphate in the cytosol. NADHX dehydratase, encoded by nnr [b4167].
- H2O + NADPH → (R)-NADPHX in the cytosol. NADPH hydratase, encoded by gapA [b1779] (can also be spontaneous).
- (R)-NADPHX → (S)-NADPHX in the cytosol. NADPHX epimerase, encoded by nnr [b4167].
- ADP + (S)-NADPHX → AMP + H+ + NADPH + Phosphate in the cytosol. NADPHX dehydratase, encoded by nnr [b4167].
- H2O + NADPH → (S)-NADPHX in the cytosol. NADPH hydratase, encoded by gapA [b1779] (can also be spontaneous).
- H2O + NADH → Adenosine 5'-(3-{5-[(2S)-5-carbamoyl-2-hydroxy-3,4-dihydropyridin-1-yl]-5-deoxy-?-D-ribofuranosyl} dihydrogen diphosphate) in the cytosol. NADH hydratase, encoded by gapA [b1779] (can also be spontaneous).

Subsystem: Metabolite Repair